One subsystem of SRR9220328.asm1 (Gibbons-Lab/2021_microbiome_course_data), a genome-scale metabolic model of an organism or community that the file does not name: 11 reactions and 14 genes.
The model file names no subsystems; reactions are grouped by the subsystem or pathway that their identifiers have in BiGG, VMH, KEGG or MetaCyc, so a group may be only a fragment of its pathway.

1. L-arginine transport via ABC system, EC 3.6.3.21
   L-Arginine [extracellular space] + ATP [cytosol] + H2O [cytosol] → ADP [cytosol] + L-Arginine [cytosol] + H+ [cytosol] + Phosphate [cytosol]
   Genes: k141_38_27 or k141_4_11 or k141_56_17 or k141_64_83 or k141_64_84 or (k141_38_26 and k141_38_27 and k141_38_28) or (k141_38_27 and k141_46_8 and k141_4_11)

2. L-asparagine transport via ABC system
   L-Asparagine [extracellular space] + ATP [cytosol] + H2O [cytosol] → ADP [cytosol] + L-Asparagine [cytosol] + H+ [cytosol] + Phosphate [cytosol]
   Genes: k141_38_27 or k141_4_11 or k141_56_17 or k141_64_83 or k141_64_84

3. Glycine transport via ABC system
   ATP [cytosol] + Glycine [extracellular space] + H2O [cytosol] → ADP [cytosol] + Glycine [cytosol] + H+ [cytosol] + Phosphate [cytosol]
   Genes: k141_38_27 or k141_4_11 or k141_56_17 or k141_64_83 or k141_64_84

4. L-lysine transport via ABC system, EC 3.6.3.21
   ATP [cytosol] + H2O [cytosol] + L-Lysine [extracellular space] → ADP [cytosol] + H+ [cytosol] + L-Lysine [cytosol] + Phosphate [cytosol]
   Genes: k141_38_27 or k141_4_11 or k141_56_17 or k141_64_82 or k141_64_83 or k141_64_84

5. NAabc
   ATP [cytosol] + H2O [cytosol] + Sodium [extracellular space] → ADP [cytosol] + H+ [cytosol] + Sodium [cytosol] + Phosphate [cytosol]
   Genes: k141_52_130 or k141_54_16

6. NO3abc
   ATP [cytosol] + H2O [cytosol] + Nitrate [extracellular space] → ADP [cytosol] + H+ [cytosol] + Nitrate [cytosol] + Phosphate [cytosol]
   Genes: k141_41_236

7. PHEabc
   ATP [cytosol] + H2O [cytosol] + L-Phenylalanine [extracellular space] → ADP [cytosol] + H+ [cytosol] + L-Phenylalanine [cytosol] + Phosphate [cytosol]
   Genes: k141_38_27 or k141_4_11 or k141_56_17 or k141_64_83 or k141_64_84

8. L-serine transport via ABC system
   ATP [cytosol] + H2O [cytosol] + L-Serine [extracellular space] → ADP [cytosol] + H+ [cytosol] + Phosphate [cytosol] + L-Serine [cytosol]
   Genes: k141_38_27 or k141_4_11 or k141_56_17 or k141_64_83 or k141_64_84

9. L-threonine transport via ABC system
   ATP [cytosol] + H2O [cytosol] + L-Threonine [extracellular space] → ADP [cytosol] + H+ [cytosol] + Phosphate [cytosol] + L-Threonine [cytosol]
   Genes: k141_38_27 or k141_4_11 or k141_56_17 or k141_64_83 or k141_64_84 or (k141_11_94 and k141_61_19)

10. TRPabc
   ATP [cytosol] + H2O [cytosol] + L-Tryptophan [extracellular space] → ADP [cytosol] + H+ [cytosol] + Phosphate [cytosol] + L-Tryptophan [cytosol]
   Genes: k141_38_27 or k141_4_11 or k141_56_17 or k141_64_83 or k141_64_84

11. TYRabc
   ATP [cytosol] + H2O [cytosol] + L-Tyrosine [extracellular space] → ADP [cytosol] + H+ [cytosol] + Phosphate [cytosol] + L-Tyrosine [cytosol]
   Genes: k141_38_27 or k141_4_11 or k141_56_17 or k141_64_83 or k141_64_84

Genes: k141_38_27, k141_4_11, k141_56_17, k141_64_83, k141_64_84, k141_38_26, k141_38_28, k141_46_8, k141_64_82, k141_52_130, k141_54_16, k141_41_236, k141_11_94, k141_61_19

Subsystem: ATP-driven transport